One subsystem of AGORA2 Salmonella enterica subsp enterica serovar Dublin str UC16, a genome-scale metabolic model of Salmonella enterica subsp enterica serovar Dublin str UC16, version 2.01: 9 reactions and 11 genes.

reaction | equation | compartment | EC | gene rule | PMID
Ferrochelatase, Cytosol | Fe2+ + Protoporphyrin → 2 H+ + Protoheme | cytosol | - | A670_RS08110 | -
Heme O synthase | Farnesyl diphosphate + H2O + Protoheme → Heme O + Diphosphate | cytosol | 2.5.1.- | A670_RS07870 | -
glutamate-1-semialdehyde aminotransferase | L-Glutamate 1-semialdehyde ⇌ 5-Amino-4-oxopentanoate | cytosol | 5.4.3.8 | A670_RS07430 | -
Porphobilinogen Synthase | 2 5-Amino-4-oxopentanoate → 2 H2O + H+ + Porphobilinogen | cytosol | 4.2.1.24 | A670_RS14890 | -
Hydroxymethylbilane Synthase | H2O + 4 Porphobilinogen → Hydroxymethylbilane + 4 Ammonium | cytosol | 2.5.1.61, 4.3.1.8 | A670_RS24495 | -
Uroporphyrinogen-Iii Synthase | Hydroxymethylbilane → H2O + Uroporphyrinogen III | cytosol | 4.2.1.75 | (WP_000025494.1 or A670_RS24490) or (WP_001272702.1 or A670_RS14880) | -
Uroporphyrinogen Decarboxylase (Uroporphyrinogen Iii) | 4 H+ + Uroporphyrinogen III → 4 CO2 + Coproporphyrinogen III | cytosol | 4.1.1.37 | A670_RS25900 | -
Coproporphyrinogen Oxidase (O2 Required) | Coproporphyrinogen III + 2 H+ + O2 → 2 CO2 + 2 H2O + Protoporphyrinogen IX | cytosol | 1.3.3.3 | A670_RS26315 | -
uroporphyrinogen decarboxylase (uroporphyrinogen I) | UroporphyrinogenI + 4 H+ → 4 CO2 + Coproporphyrinogen I | cytosol | 4.1.1.37 | A670_RS25900 | -

Genes: A670_RS26315, A670_RS08110, A670_RS07430, A670_RS07870, A670_RS24495, A670_RS14890, WP_000025494.1, A670_RS24490, WP_001272702.1, A670_RS14880, A670_RS25900

Subsystem: Heme synthesis